Citrate cycle (TCA cycle) - Cobetia sp. 4B
KEGG pathway cobb00020
Organism: Cobetia sp. 4B (Prokaryotes > Bacteria > other Gammaproteobacteria > Cobetia)
The steps and any description are KEGG's general ones. This genome's genes are matched to them by orthology.
Class: Metabolism > Carbohydrate metabolism

Citrate cycle (TCA cycle, Krebs cycle) (module M00009, complete in this genome)
(1) Acetyl-CoA + Oxaloacetate <=> Citrate. Citrate + CoA <=> Acetyl-CoA + H2O + Oxaloacetate (R00351, EC 2.3.3.1, 2.3.3.5). Catalysed by citrate synthase: gltA (H2O77_02515); 2-methylcitrate synthase: prpC (H2O77_02820).
(2) Citrate <=> Isocitrate. Citrate <=> cis-Aconitate + H2O (R01325, EC 4.2.1.3). Catalysed by aconitate hydratase: acnA (H2O77_16055); aconitate hydratase 2 / 2-methylisocitrate dehydratase: acnB (H2O77_12770). Then: Isocitrate <=> cis-Aconitate + H2O (R01900, EC 4.2.1.3). Catalysed by aconitate hydratase: acnA; aconitate hydratase 2 / 2-methylisocitrate dehydratase: acnB. Alternatively: Citrate <=> Isocitrate (R01324, EC 4.2.1.3). Catalysed by aconitate hydratase: acnA; aconitate hydratase 2 / 2-methylisocitrate dehydratase: acnB.
(3) Isocitrate => 2-Oxoglutarate. Isocitrate + NADP+ <=> Oxalosuccinate + NADPH + H+ (R01899, EC 1.1.1.42). Catalysed by isocitrate dehydrogenase: icd (H2O77_13975). Then: Oxalosuccinate <=> 2-Oxoglutarate + CO2 (R00268, EC 1.1.1.42). Catalysed by isocitrate dehydrogenase: icd. Alternatively: Isocitrate + NADP+ <=> 2-Oxoglutarate + CO2 + NADPH + H+ (R00267, EC 1.1.1.42). Catalysed by isocitrate dehydrogenase: icd.
(4) 2-Oxoglutarate + Enzyme N6-(lipoyl)lysine => [Dihydrolipoyllysine-residue succinyltransferase] S-succinyldihydrolipoyllysine. 2-Oxoglutarate + Thiamin diphosphate <=> 3-Carboxy-1-hydroxypropyl-ThPP + CO2 (R00621, EC 1.2.4.2). Catalysed by 2-oxoglutarate dehydrogenase E1 component: H2O77_02540. Then: 3-Carboxy-1-hydroxypropyl-ThPP + Enzyme N6-(lipoyl)lysine <=> [Dihydrolipoyllysine-residue succinyltransferase] S-succinyldihydrolipoyllysine + Thiamin diphosphate (R03316, EC 1.2.4.2). Catalysed by 2-oxoglutarate dehydrogenase E1 component: H2O77_02540. Alternatively: 2-Oxoglutarate + Enzyme N6-(lipoyl)lysine <=> [Dihydrolipoyllysine-residue succinyltransferase] S-succinyldihydrolipoyllysine + CO2 (R01700, EC 1.2.4.2). Catalysed by 2-oxoglutarate dehydrogenase E1 component: H2O77_02540.
(5) [Dihydrolipoyllysine-residue succinyltransferase] S-succinyldihydrolipoyllysine <=> Succinyl-CoA + Enzyme N6-(dihydrolipoyl)lysine. Succinyl-CoA + Enzyme N6-(dihydrolipoyl)lysine <=> CoA + [Dihydrolipoyllysine-residue succinyltransferase] S-succinyldihydrolipoyllysine (R02570, EC 2.3.1.61). Catalysed by 2-oxoglutarate dehydrogenase E2 component (dihydrolipoamide succinyltransferase): odhB (H2O77_02545).
(6) Enzyme N6-(dihydrolipoyl)lysine <=> Enzyme N6-(lipoyl)lysine. Enzyme N6-(dihydrolipoyl)lysine + NAD+ <=> Enzyme N6-(lipoyl)lysine + NADH + H+ (R07618, EC 1.8.1.4). Catalysed by dihydrolipoyl dehydrogenase: lpdA (H2O77_02550), H2O77_06045.
(7) Succinyl-CoA <=> Succinate. ATP + Succinate + CoA <=> ADP + Orthophosphate + Succinyl-CoA (R00405, EC 6.2.1.5). Catalysed by succinyl-CoA synthetase alpha subunit: sucD (H2O77_02560); succinyl-CoA synthetase beta subunit: sucC (H2O77_02555). Alternatively: Succinyl-CoA + Acetate <=> Acetyl-CoA + Succinate (R10343, EC 2.8.3.18). Catalysed by succinyl-CoA:acetate CoA-transferase: H2O77_11915.
(8) Succinate <=> Fumarate. Quinone + Succinate <=> Hydroquinone + Fumarate (R02164, EC 1.3.5.1). Catalysed by succinate dehydrogenase flavoprotein subunit: H2O77_02530; succinate dehydrogenase iron-sulfur subunit: H2O77_02535; succinate dehydrogenase cytochrome b subunit: sdhC (H2O77_02520); succinate dehydrogenase membrane anchor subunit: sdhD (H2O77_02525).
(9) Fumarate <=> (S)-Malate. (S)-Malate <=> Fumarate + H2O (R01082, EC 4.2.1.2). Catalysed by fumarate hydratase, class I: H2O77_09960; fumarate hydratase, class II: H2O77_12385.
(10) (S)-Malate => Oxaloacetate. (S)-Malate + Quinone <=> Oxaloacetate + Hydroquinone (R00361, EC 1.1.5.4). Catalysed by malate dehydrogenase (quinone): H2O77_13660.

Pyruvate oxidation, pyruvate => acetyl-CoA (module M00307, complete in this genome)
(1) Pyruvate + Thiamin diphosphate => 2-(alpha-Hydroxyethyl)thiamine diphosphate. Pyruvate + Thiamin diphosphate <=> 2-(alpha-Hydroxyethyl)thiamine diphosphate + CO2 (R00014, EC 1.2.4.1). Catalysed by pyruvate dehydrogenase E1 component: aceE (H2O77_15120).
(2) 2-(alpha-Hydroxyethyl)thiamine diphosphate + Enzyme N6-(lipoyl)lysine <=> [Dihydrolipoyllysine-residue acetyltransferase] S-acetyldihydrolipoyllysine + Thiamin diphosphate (R03270, EC 1.2.4.1). Catalysed by pyruvate dehydrogenase E1 component: aceE.
(3) [Dihydrolipoyllysine-residue acetyltransferase] S-acetyldihydrolipoyllysine <=> Acetyl-CoA + Enzyme N6-(dihydrolipoyl)lysine. Acetyl-CoA + Enzyme N6-(dihydrolipoyl)lysine <=> CoA + [Dihydrolipoyllysine-residue acetyltransferase] S-acetyldihydrolipoyllysine (R02569, EC 2.3.1.12). Catalysed by pyruvate dehydrogenase E2 component (dihydrolipoyllysine-residue acetyltransferase): aceF (H2O77_15115).
Alternative to steps 1-3: Pyruvate => Acetyl-CoA. Pyruvate + CoA + NAD+ <=> Acetyl-CoA + CO2 + NADH + H+ (R00209, EC 1.2.1.104). Catalysed by pyruvate dehydrogenase E1 component: aceE; dihydrolipoyl dehydrogenase: lpdA, H2O77_06045; pyruvate dehydrogenase E2 component (dihydrolipoyllysine-residue acetyltransferase): aceF.
(4) Enzyme N6-(dihydrolipoyl)lysine <=> Enzyme N6-(lipoyl)lysine. Reaction R07618 (lpdA, H2O77_06045), as in step 6 of module M00009.

Further reactions
Oxaloacetate => Phosphoenolpyruvate. ATP + Oxaloacetate <=> ADP + Phosphoenolpyruvate + CO2 (R00341, EC 4.1.1.49). Catalysed by phosphoenolpyruvate carboxykinase (ATP): H2O77_13175.
Pyruvate => Oxaloacetate. ATP + Pyruvate + HCO3- <=> ADP + Orthophosphate + Oxaloacetate (R00344, EC 6.4.1.1). Catalysed by pyruvate carboxylase subunit A: H2O77_04185; pyruvate carboxylase subunit B: oadA (H2O77_04190).

Modules complete in this genome
Citrate cycle, first carbon oxidation, oxaloacetate => 2-oxoglutarate (M00010)
Citrate cycle, second carbon oxidation, 2-oxoglutarate => oxaloacetate (M00011)
Citrate cycle (TCA cycle, Krebs cycle) (M00009)
Pyruvate oxidation, pyruvate => acetyl-CoA (M00307)
Methylcitrate cycle (M00982)
